KBase model GCF_001677275.1: Phenylalanine metabolism
Organism: Vibrio breoganii
4 reactions and 7 genes.
The model file names no subsystems; reactions are grouped by the subsystem or pathway that their identifiers have in BiGG, VMH, KEGG or MetaCyc, so a group may be only a fragment of its pathway.

1. acetaldehyde:NAD+ oxidoreductase (CoA-acetylating), EC 1.2.1.10
   NAD + CoA + Acetaldehyde <-> NADH + Acetyl-CoA + H+  (cytosol)
   Genes: A6E01_RS04065

2. (S)-3-hydroxyacyl-CoA:NAD+ oxidoreductase, EC 1.1.1.157, 1.1.1.35
   NAD + 4 H+ + (3S)-3-Hydroxyadipyl-CoA <-> NADH + 3-Oxoadipyl-CoA  (cytosol)
   Genes: A6E01_RS12975 and A6E01_RS08575

3. 2-oxopent-4-enoate hydratase, EC 4.2.1.80
   H2O + Oxopent-4-enoate -> 4-Hydroxy-2-oxovalerate  (cytosol)
   Genes: A6E01_RS16570 and A6E01_RS13990

4. L-Phenylalanine:2-oxoglutarate aminotransferase, EC 2.6.1.1, 2.6.1.5, 2.6.1.57
   2-Oxoglutarate + L-Phenylalanine <-> L-Glutamate + Phenylpyruvate  (cytosol)
   Genes: A6E01_RS13505 and A6E01_RS05280

Genes: A6E01_RS04065, A6E01_RS12975, A6E01_RS08575, A6E01_RS16570, A6E01_RS13990, A6E01_RS13505, A6E01_RS05280